PWY-8017-2 in an organism or community that the file does not name
Subsystem of GCA_900106755.1 (dienerlab/2026_strain_course), a genome-scale metabolic model of an organism or community that the file does not name. It holds 16 reactions and 5 genes.

1. L-Aspartate:2-oxoglutarate aminotransferase (rxn00260_c0), EC 2.6.1.1, 2.6.1.57, 2.6.1.27
   2-Oxoglutarate + L-Aspartate ⇌ L-Glutamate + Oxaloacetate  (cytosol)
   Genes: FNNN01000009_1_19 or FNNN01000012_1_46 or FNNN01000016_1_29 or FNNN01000024_1_76
   KEGG R00355; MetaNetX MNXR96079

2. L-Tryptophan:2-oxoglutarate aminotransferase (rxn00483_c0), EC 2.6.1.1, 2.6.1.57, 2.6.1.27
   2-Oxoglutarate + L-Tryptophan ⇌ L-Glutamate + Indolepyruvate  (cytosol)
   Genes: FNNN01000009_1_19 or FNNN01000012_1_46 or FNNN01000016_1_29 or FNNN01000024_1_76
   KEGG R00684; MetaNetX MNXR104947

3. L-Phenylalanine:2-oxoglutarate aminotransferase (rxn00493_c0), EC 2.6.1.1, 2.6.1.57, 2.6.1.27
   2-Oxoglutarate + L-Phenylalanine ⇌ L-Glutamate + Phenylpyruvate  (cytosol)
   Genes: FNNN01000009_1_19 or FNNN01000012_1_46 or FNNN01000016_1_29 or FNNN01000024_1_76
   MetaNetX MNXR102631

4. L-Tyrosine:2-oxoglutarate aminotransferase (rxn00527_c0), EC 2.6.1.1, 2.6.1.57, 2.6.1.27
   2-Oxoglutarate + L-Tyrosine ⇌ L-Glutamate + p-hydroxyphenylpyruvate  (cytosol)
   Genes: FNNN01000009_1_19 or FNNN01000012_1_46 or FNNN01000016_1_29 or FNNN01000024_1_76
   KEGG R00734; MetaNetX MNXR105000

5. L-Cysteine:2-oxoglutarate aminotransferase (rxn00647_c0), EC 2.6.1.1, 2.6.1.57, 2.6.1.27
   2-Oxoglutarate + L-Cysteine ⇌ L-Glutamate + Mercaptopyruvate  (cytosol)
   Genes: FNNN01000009_1_19 or FNNN01000012_1_46 or FNNN01000016_1_29 or FNNN01000024_1_76
   KEGG R00895, R00896; MetaNetX MNXR96990

6. L-Cysteate:2-oxoglutarate aminotransferase (rxn01757_c0), EC 2.6.1.1, 2.6.1.57, 2.6.1.27
   2-Oxoglutarate + L-Cysteate ⇌ L-Glutamate + 3-Sulfopyruvate  (cytosol)
   Genes: FNNN01000009_1_19 or FNNN01000012_1_46 or FNNN01000016_1_29 or FNNN01000024_1_76
   KEGG R02433; MetaNetX MNXR95161

7. 3-Sulfino-L-alanine:2-oxoglutarate aminotransferase (rxn01906_c0), EC 2.6.1.1, 2.6.1.57, 2.6.1.27
   2-Oxoglutarate + 3-Sulfinoalanine ⇌ L-Glutamate + 3-Sulfinopyruvate  (cytosol)
   Genes: FNNN01000009_1_19 or FNNN01000012_1_46 or FNNN01000016_1_29 or FNNN01000024_1_76
   KEGG R02619; MetaNetX MNXR107620

8. 5-Hydroxy-L-tryptophan:2-oxoglutarate aminotransferase (rxn01947_c0), EC 2.6.1.1, 2.6.1.57, 2.6.1.27
   2-Oxoglutarate + 5-Hydroxy-L-tryptophan ⇌ L-Glutamate + 5-Hydroxyindolepyruvate  (cytosol)
   Genes: FNNN01000009_1_19 or FNNN01000012_1_46 or FNNN01000016_1_29 or FNNN01000024_1_76
   MetaNetX MNXR107675

9. L-erythro-4-Hydroxyglutamate:2-oxoglutarate aminotransferase (rxn15507_c0), EC 2.6.1.1, 2.6.1.57, 2.6.1.27
   2-Oxoglutarate + (2S,4R)-2-amino-4-hydroxypentanedioate ⇌ L-Glutamate + (2R)-2-hydroxy-4-oxopentanedioate  (cytosol)
   Genes: FNNN01000009_1_19 or FNNN01000012_1_46 or FNNN01000016_1_29 or FNNN01000024_1_76

10. 4-hydroxyphenyllactate:NAD+ oxidoreductase (rxn02392_c0), EC 1.1.1.110
   NAD + HPL ⇌ H+ + NADH + p-hydroxyphenylpyruvate  (cytosol)
   Genes: FNNN01000015_1_31
   KEGG R03336; MetaNetX MNXR94842

11. (R)-3-(4-hydroxyphenyl)lactate:NAD+ 2-oxidoreductase (rxn02393_c0), EC 1.1.1.110
   NAD + (R)-3-(4-Hydroxyphenyl)lactate ⇌ H+ + NADH + p-hydroxyphenylpyruvate  (cytosol)
   Genes: FNNN01000015_1_31
   KEGG R03337; MetaNetX MNXR108103

12. 4-Hydroxyphenyllactate:NADP+ oxidoreductase (rxn02394_c0), EC 1.1.1.110
   NADP + HPL ⇌ H+ + NADPH + p-hydroxyphenylpyruvate  (cytosol)
   Genes: FNNN01000015_1_31
   KEGG R03338; MetaNetX MNXR108104

13. (R)-3-(4-hydroxyphenyl)lactate:NADP+ 2-oxidoreductase (rxn02395_c0), EC 1.1.1.110
   NADP + (R)-3-(4-Hydroxyphenyl)lactate ⇌ H+ + NADPH + p-hydroxyphenylpyruvate  (cytosol)
   Genes: FNNN01000015_1_31
   KEGG R03339; MetaNetX MNXR108105

14. Phenyllactate:NAD+ oxidoreductase (rxn00997_c0), EC 1.1.1.110
   NAD + PLCT ⇌ H+ + NADH + Phenylpyruvate  (cytosol)
   Genes: FNNN01000015_1_31
   MetaNetX MNXR106955

15. Phenyllactate:NADP+ oxidoreductase (rxn00998_c0), EC 1.1.1.110
   NADP + PLCT ⇌ H+ + NADPH + Phenylpyruvate  (cytosol)
   Genes: FNNN01000015_1_31
   MetaNetX MNXR106956

16. Indolelactate:NAD+ oxidoreductase (rxn01447_c0), EC 1.1.1.110
   NAD + Indolelactate ⇌ H+ + NADH + Indolepyruvate  (cytosol)
   Genes: FNNN01000015_1_31
   KEGG R01971; MetaNetX MNXR107253